AGORA2 Escherichia coli P0305260 8: Glycolysis/gluconeogenesis
Organism: Escherichia coli P0305260 8
33 reactions and 40 genes.

1. 6-phospho-beta-glucosidase, EC 3.2.1.86
   H2O + Salicin 6-phosphate => 2-(Hydroxymethyl)phenol + D-Glucose 6-phosphate  (cytosol)
   Genes: ECP03052608_RS07515 or ECP03052608_RS03335

2. alpha-D-Glucose 6-phosphate ketol-isomerase, EC 5.3.1.9
   D-Glucose 6-phosphate <=> beta-D-glucose 6-phosphate  (cytosol)
   Genes: ECP03052608_RS01950

3. beta-D-Glucose 6-phosphate ketol-isomerase, EC 5.3.1.9
   beta-D-glucose 6-phosphate <=> D-Fructose 6-phosphate  (cytosol)
   Genes: ECP03052608_RS01950

4. Phosphofructokinase, EC 2.7.1.11
   ATP + D-Fructose 6-phosphate => ADP + D-Fructose 1,6-bisphosphate + H+  (cytosol)
   Genes: 1116082.3.2011_23.peg or 1116082.3.4278_22.peg

5. Fructose-Bisphosphate Aldolase, EC 4.1.2.13
   D-Fructose 1,6-bisphosphate <=> Dihydroxyacetone phosphate + Glyceraldehyde 3-phosphate  (cytosol)
   Genes: 1116082.3.2370_4.peg or 1116082.3.3190_5.peg

6. Triose-Phosphate Isomerase, EC 5.3.1.1
   Dihydroxyacetone phosphate <=> Glyceraldehyde 3-phosphate  (cytosol)
   Genes: 1116082.3.4282_45.peg

7. Glyceraldehyde-3-Phosphate Dehydrogenase, EC 1.2.1.12, 1.2.1.59
   Glyceraldehyde 3-phosphate + NAD+ + phosphate <=> 3-Phospho-D-glyceroyl phosphate + H+ + NADH  (cytosol)
   Genes: 1116082.3.1673_11.peg

8. Acylphosphatase, EC 3.6.1.7
   3-Phospho-D-glyceroyl phosphate + H2O => 3-Phospho-D-glycerate + H+ + phosphate  (cytosol)
   Genes: ECP03052608_RS16425

9. Phosphoglycerate Kinase, EC 2.7.2.3
   3-Phospho-D-glycerate + ATP <=> 3-Phospho-D-glyceroyl phosphate + ADP  (cytosol)
   Genes: 1116082.3.3191_30.peg

10. Phosphoglycerate Mutase, EC 5.4.2.1, 5.4.2.11, 5.4.2.12
   D-Glycerate 2-phosphate <=> 3-Phospho-D-glycerate  (cytosol)
   Genes: 1116082.3.3937_34.peg or 1116082.3.4778_33.peg or 1116082.3.897_33.peg

11. Fructose-Bisphosphatase, EC 3.1.3.11
   D-Fructose 1,6-bisphosphate + H2O => D-Fructose 6-phosphate + phosphate  (cytosol)
   Genes: 1116082.3.3195_10.peg or 1116082.3.4288_10.peg or 1116082.3.4619_8.peg

12. Glucose-6-Phosphate Isomerase, EC 5.3.1.9
   D-Glucose 6-phosphate <=> D-Fructose 6-phosphate  (cytosol)
   Genes: 1116082.3.4379_27.peg

13. phosphoglucomutase, EC 5.4.2.2
   beta D-Glucose 1-phosphate <=> beta-D-glucose 6-phosphate  (cytosol)
   Genes: ECP03052608_RS14610

14. Phosphoglucomutase, EC 5.4.2.2, 5.4.2.5, 5.4.2.8
   D-Glucose 1-phosphate <=> D-Glucose 6-phosphate  (cytosol)
   Genes: ECP03052608_RS18275

15. Salicin 6 phosphate glucohydrolase, EC 3.2.1.86
   H2O + Salicin 6-phosphate => 2-(Hydroxymethyl)phenol + beta-D-glucose 6-phosphate  (cytosol)
   Genes: ECP03052608_RS08370 or (ECP03052608_RS03335 or ECP03052608_RS07515)

16. Arbutin 6-phosphate glucohydrolase, EC 3.2.1.86
   Arbutin 6-phosphate + H2O => D-Glucose 6-phosphate + Hydroquinone  (cytosol)
   Genes: ECP03052608_RS07515 or ECP03052608_RS03335

17. Arbutin 6-phosphate glucohydrolase, EC 3.2.1.86
   Arbutin 6-phosphate + H2O => beta-D-glucose 6-phosphate + Hydroquinone  (cytosol)
   Genes: ECP03052608_RS08370 or (ECP03052608_RS07515 or ECP03052608_RS03335)

18. Acetyl Coenzyme A Synthetase, EC 6.2.1.1
   Acetate + ATP + CoA => Acetyl-CoA + AMP + Diphosphate  (cytosol)
   Genes: ECP03052608_RS01675

19. pyruvate dehydrogenase (dihydrolipoamide) reversible, EC 2.3.1.12
   S-Acetyldihydrolipoamide + CoA <=> Acetyl-CoA + dihydrolipoamide  (cytosol)
   Genes: ECP03052608_RS21080

20. pyruvate dehydrogenase (dihydrolipoamide dehydrogenase), EC 1.8.1.4
   dihydrolipoamide + NAD+ => H+ + lipoamide + NADH  (cytosol)
   Genes: ECP03052608_RS19875

21. alcohol dehydrogenase (ethanol), EC 1.1.1.1, 1.1.1.71
   Ethanol + NAD+ <=> Acetaldehyde + H+ + NADH  (cytosol)
   Genes: ECP03052608_RS15025 or ECP03052608_RS00685 or ECP03052608_RS04110 or ECP03052608_RS19780 or ECP03052608_RS13995

22. 6-phospho-beta-glucosidase, EC 3.2.1.86
   6-Phospho-beta-D-glucosyl-(1,4)-D-glucose + H2O => D-Glucose 6-phosphate + D-glucose  (cytosol)
   Genes: ECP03052608_RS03335 or ECP03052608_RS07515

23. aldose 1-epimerase (glucose), reversible, EC 5.1.3.3
   beta D-glucose <=> D-glucose  (cytosol)
   Genes: ECP03052608_RS17945

24. Hexokinase (D-Glucose:ATP), EC 2.7.1.1, 2.7.1.2
   ATP + D-glucose => ADP + D-Glucose 6-phosphate + H+  (cytosol)
   Genes: ECP03052608_RS09810

25. Enolase, EC 4.2.1.11
   D-Glycerate 2-phosphate <=> H2O + Phosphoenolpyruvate  (cytosol)
   Genes: 1116082.3.3044_3.peg

26. Pyruvate Kinase, EC 2.7.1.40
   ADP + H+ + Phosphoenolpyruvate => ATP + Pyruvate  (cytosol)
   Genes: 1116082.3.1964_36.peg or 1116082.3.2150_36.peg

27. L-Lactate Dehydrogenase, EC 1.1.1.27
   L-lactate + NAD+ <=> H+ + NADH + Pyruvate  (cytosol)
   Genes: ECP03052608_RS04035

28. phosphoenolpyruvate synthase, EC 2.7.9.2
   ATP + H2O + Pyruvate => AMP + 2 H+ + Phosphoenolpyruvate + phosphate  (cytosol)
   Genes: ECP03052608_RS12950

29. fructose-1-phosphate kinase, EC 2.7.1.56
   ATP + D-Fructose 1-phosphate => ADP + D-Fructose 1,6-bisphosphate + H+  (cytosol)
   Genes: unknown gene and ECP03052608_RS10860

30. Glucose-1-phosphatase, irreversible
   D-Glucose 1-phosphate + H2O => D-glucose + phosphate  (cytosol)
   Genes: ECP03052608_RS16260

31. glucose-1-phosphate adenylyltransferase, EC 2.7.7.27
   ATP + D-Glucose 1-phosphate + H+ => ADP alpha-D-glucoside(2-) + Diphosphate  (cytosol)
   Genes: ECP03052608_RS04880 and unknown gene

32. ATPD-glucose 6-phosphotransferase, EC 2.7.1.1
   ATP + beta D-glucose => ADP + beta-D-glucose 6-phosphate + H+  (cytosol)
   Genes: ECP03052608_RS09810

33. Phosphofructokinase, EC 2.7.1.11
   ATP + D-Tagatose 6-phosphate => ADP + H+ + D-Tagatose 1,6-biphosphate  (cytosol)
   Genes: (unknown gene and ECP03052608_RS10860) or ECP03052608_RS02440

Genes: ECP03052608_RS07515, ECP03052608_RS03335, ECP03052608_RS08370, ECP03052608_RS01675, ECP03052608_RS16425, ECP03052608_RS15025, ECP03052608_RS00685, ECP03052608_RS04110, ECP03052608_RS19780, ECP03052608_RS13995, 1116082.3.3044_3.peg, 1116082.3.2370_4.peg, 1116082.3.3190_5.peg, 1116082.3.3195_10.peg, 1116082.3.4288_10.peg, 1116082.3.4619_8.peg, ECP03052608_RS10860, ECP03052608_RS16260, ECP03052608_RS01950, ECP03052608_RS17945, 1116082.3.1673_11.peg, ECP03052608_RS04880, ECP03052608_RS09810, ECP03052608_RS04035, ECP03052608_RS21080, ECP03052608_RS19875, 1116082.3.2011_23.peg, 1116082.3.4278_22.peg, ECP03052608_RS02440, 1116082.3.4379_27.peg, 1116082.3.3191_30.peg, 1116082.3.3937_34.peg, 1116082.3.4778_33.peg, 1116082.3.897_33.peg, ECP03052608_RS18275, ECP03052608_RS14610, ECP03052608_RS12950, 1116082.3.1964_36.peg, 1116082.3.2150_36.peg, 1116082.3.4282_45.peg